# Galactose metabolism - Streptomyces sp. SirexAA-E
KEGG pathway ssx00052
Organism: Streptomyces sp. SirexAA-E (Prokaryotes > Bacteria > Actinomycetota > Streptomyces)
Derived from the reference map by orthology, which does not show that the pathway is active here.
Only part of this genome's gene assignments is listed here.
Class: Metabolism > Carbohydrate metabolism

[Galactose degradation, Leloir pathway, galactose => alpha-D-glucose-1P (module M00632, complete in this genome)]
1) D-Galactose <=> alpha-D-Galactose (R10619, EC 5.1.3.3). Catalysed by aldose 1-epimerase: SACTE_0372, SACTE_1892, SACTE_3080.
2) alpha-D-Galactose => alpha-D-Galactose 1-phosphate. ATP + alpha-D-Galactose <=> ADP + alpha-D-Galactose 1-phosphate (R01092, EC 2.7.1.6). Catalysed by galactokinase: SACTE_2597.
3) alpha-D-Galactose 1-phosphate + UDP-glucose <=> UDP-alpha-D-galactose + D-Glucose 1-phosphate. UDP-glucose + alpha-D-Galactose 1-phosphate <=> D-Glucose 1-phosphate + UDP-alpha-D-galactose (R00955, EC 2.7.7.12). Catalysed by UDPglucose--hexose-1-phosphate uridylyltransferase: SACTE_2599.
4) UDP-alpha-D-galactose <=> UDP-glucose. UDP-glucose <=> UDP-alpha-D-galactose (R00291, EC 5.1.3.2). Catalysed by UDP-glucose 4-epimerase: SACTE_2598, SACTE_2787, SACTE_5914.

[Further reactions]
D-Galactonate => 2-Dehydro-3-deoxy-D-galactonate. D-Galactonate <=> 2-Dehydro-3-deoxy-D-galactonate + H2O (R03033, EC 4.2.1.6). Catalysed by galactonate dehydratase: SACTE_1895, SACTE_6018.
D-Tagatose 6-phosphate <=> D-Tagatose 1,6-bisphosphate. D-Tagatose 6-phosphate + ATP <=> D-Tagatose 1,6-bisphosphate + ADP (R03236, EC 2.7.1.11). Catalysed by ATP-dependent phosphofructokinase / diphosphate-dependent phosphofructokinase: SACTE_0622, SACTE_4618.
alpha-D-Glucose <=> alpha-D-Glucose 6-phosphate. ATP + alpha-D-Glucose <=> ADP + alpha-D-Glucose 6-phosphate (R01786, EC 2.7.1.2). Catalysed by glucokinase: SACTE_0503, SACTE_1557, SACTE_3707, SACTE_5367, SACTE_5496, SACTE_6510.
Galactan => D-Galactose. Galactan + H2O <=> D-Galactose + Galactan (R01105, EC 3.2.1.23). Catalysed by beta-galactosidase: SACTE_0367, SACTE_1291, SACTE_1440, SACTE_5811, SACTE_6517.
alpha-D-Galactosyl-(1->3)-1D-myo-inositol <=> D-Galactose + myo-Inositol. alpha-D-Galactosyl-(1->3)-1D-myo-inositol + H2O <=> myo-Inositol + D-Galactose (R01194, EC 3.2.1.22). Catalysed by alpha-galactosidase: SACTE_6011, SACTE_6015.
Raffinose => Sucrose. Raffinose + H2O <=> D-Galactose + Sucrose (R01103, EC 3.2.1.22). Catalysed by alpha-galactosidase: SACTE_6011, SACTE_6015.
Sucrose => D-Glucose + D-Fructose. Sucrose + H2O <=> D-Fructose + D-Glucose (R00801, EC 3.2.1.10, 3.2.1.20). Catalysed by oligo-1,6-glucosidase: SACTE_6284; alpha-glucosidase: SACTE_0359, SACTE_0816, SACTE_1647.
Melibiose => D-Galactose + D-Glucose. Melibiose + H2O <=> D-Galactose + D-Glucose (R01101, EC 3.2.1.22). Catalysed by alpha-galactosidase: SACTE_6011, SACTE_6015.
Stachyose => D-Galactose + Raffinose. Stachyose + H2O <=> Raffinose + D-Galactose (R03634, EC 3.2.1.22). Catalysed by alpha-galactosidase: SACTE_6011, SACTE_6015.
D-Gal alpha 1->6D-Gal alpha 1->6D-Glucose => Melibiose + D-Galactose. D-Gal alpha 1->6D-Gal alpha 1->6D-Glucose + H2O <=> D-Galactose + Melibiose (R05549, EC 3.2.1.22). Catalysed by alpha-galactosidase: SACTE_6011, SACTE_6015.
D-Glucose 1-phosphate <=> UDP-glucose. UTP + D-Glucose 1-phosphate <=> Diphosphate + UDP-glucose (R00289, EC 2.7.7.9). Catalysed by UTP--glucose-1-phosphate uridylyltransferase: SACTE_2643.
D-Glucose 1-phosphate <=> alpha-D-Glucose 6-phosphate (R00959, EC 5.4.2.2). Catalysed by phosphoglucomutase: SACTE_0298.
3-beta-D-Galactosyl-sn-glycerol <=> Glycerol + D-Galactose. 3-beta-D-Galactosyl-sn-glycerol + H2O <=> D-Galactose + Glycerol (R01104, EC 3.2.1.22). Catalysed by alpha-galactosidase: SACTE_6011, SACTE_6015.
Epimelibiose <=> D-Mannose + D-Galactose. Epimelibiose + H2O <=> D-Mannose + D-Galactose (R01329, EC 3.2.1.22). Catalysed by alpha-galactosidase: SACTE_6011, SACTE_6015.
Melibiitol <=> D-Sorbitol + D-Galactose. Melibiitol + H2O <=> D-Sorbitol + D-Galactose (R02926, EC 3.2.1.22). Catalysed by alpha-galactosidase: SACTE_6011, SACTE_6015.

[Modules complete in this genome]
Galactose degradation, Leloir pathway, galactose => alpha-D-glucose-1P (M00632)
UDP-Gal biosynthesis, Gal => UDP-Gal (M00554)
